Idiomarina_loihiensis_L2TR_SEED_model (yw595/SEED): Methionine Biosynthesis
Organism: Idiomarina loihiensis L2TR
13 reactions and 11 genes.

1. S-Adenosyl-L-homocysteine hydrolase, EC 3.3.1.1
   H2O + S-Adenosyl-homocysteine ⇌ Homocysteine + Adenosine  (cytosol)
   Genes: peg.608

2. O-Acetyl-L-homoserine acetate-lyase (adding methanethiol), EC 2.5.1.49
   H2S2O3 + O-Acetyl-L-homoserine + trdrd ⇌ Acetate + Sulfite + Homocysteine + trdox  (cytosol)
   Genes: peg.2001

3. cysteine synthase (Thiosulfate), EC 4.2.99.8
   H2S2O3 + O-Acetyl-L-serine + trdrd ⇌ Acetate + Sulfite + L-Cysteine + trdox  (cytosol)
   Genes: peg.2150

4. L-Cysteine L-homocysteine-lyase (deaminating), EC 4.4.1.1
   H2O + L-Cysteine → NH3 + Pyruvate + H2S  (cytosol)
   Genes: (peg.31) or (peg.978)

5. O-Acetyl-L-homoserine acetate-lyase (adding methanethiol), EC 2.5.1.49
   H2S + O-Acetyl-L-homoserine → Acetate + H+ + Homocysteine  (cytosol)
   Genes: peg.2001

6. L-Serine hydro-lyase (adding homocysteine), EC 4.2.1.22
   L-Serine + Homocysteine ⇌ H2O + Cystathionine  (cytosol)
   Genes: peg.30

7. L-Cystathionine Lysteine-lyase (deaminating), EC 4.4.1.1
   H2O + Cystathionine → NH3 + L-Cysteine + 2-Oxobutyrate  (cytosol)
   Genes: (peg.31) or (peg.978)

8. O-Succinyl-L-homoserine succinate-lyase (adding cysteine), EC 2.5.1.48
   H2S + O-Succinyl-L-homoserine ⇌ Succinate + H+ + Homocysteine  (cytosol)
   Genes: peg.2001

9. O3-Acetyl-L-serine acetate-lyase (adding hydrogen sulfide), EC 2.5.1.65
   H2S + O-Acetyl-L-serine → Acetate + H+ + L-Cysteine  (cytosol)
   Genes: peg.2150

10. L-Homoserine:NADP+ oxidoreductase, EC 1.1.1.3
   NADP + L-Homoserine ⇌ NADPH + H+ + L-Aspartate4-semialdehyde  (cytosol)
   Genes: peg.2453

11. serine O-acetyltransferase, EC 2.3.1.30
   Acetyl-CoA + L-Serine → CoA + O-Acetyl-L-serine  (cytosol)
   Genes: peg.81

12. Acetyl-CoA:L-homoserine O-acetyltransferase, EC 2.3.1.31
   Acetyl-CoA + L-Homoserine → CoA + O-Acetyl-L-homoserine  (cytosol)
   Genes: (peg.2000) or (peg.2144)

13. ATP:L-methione S-adenosyltransferase, EC 2.5.1.6
   H2O + ATP + L-Methionine → Phosphate + PPi + S-Adenosyl-L-methionine  (cytosol)
   Genes: peg.2202

Genes: peg.2001, peg.608, peg.2453, peg.81, peg.31, peg.978, peg.2150, peg.2000, peg.2144, peg.2202, peg.30